Lactobacillus plantarum strain RI-012 (Tjmoutinho/Lactobacillus): Nicotinate and nicotinamide metabolism
Organism: Lactiplantibacillus plantarum
10 reactions and 14 genes.
The model file names no subsystems; reactions are grouped by the subsystem or pathway that their identifiers have in BiGG, VMH, KEGG or MetaCyc, so a group may be only a fragment of its pathway.

1. Nicotinamide amidohydrolase (rxn00938_c), EC 3.5.1.19, 3.5.1.4
   H2O + Nicotinamide => NH3 + Niacin  (cytosol)
   Genes: 1590_._359_._peg_._3120 or 1590_._359_._peg_._3240

2. Nicotinate D-ribonucleotide:diphosphate phosphoribosyltransferase (rxn01265_c), EC 2.4.2.11
   PPi + Nicotinate ribonucleotide <=> PRPP + Niacin  (cytosol)
   Genes: 1590_._359_._peg_._1396 or 1590_._359_._peg_._2610 or 1590_._359_._peg_._3121

3. Nicotinate-nucleotide:pyrophosphate phosphoribosyltransferase (carboxylating) (rxn02402_c), EC 2.4.2.19
   H+ + PRPP + Quinolinate => CO2 + PPi + Nicotinate ribonucleotide  (cytosol)
   Genes: 1590_._359_._peg_._2076 or 1590_._359_._peg_._758

4. ATP:nicotinamide-nucleotide adenylyltransferase (rxn02155_c), EC 2.7.7.1, 2.7.7.18
   ATP + Nicotinate ribonucleotide <=> PPi + Deamido-NAD  (cytosol)
   Genes: 1590_._359_._peg_._47 or 1590_._359_._peg_._47

5. deamido-NAD+:ammonia ligase (AMP-forming) (rxn00138_c), EC 6.3.1.5, 6.3.5.1
   ATP + NH3 + Deamido-NAD => NAD + PPi + AMP + 2 H+  (cytosol)
   Genes: 1590_._359_._peg_._2609

6. ATP:N-ribosylnicotinamide 5'-phosphotransferase (rxn01671_c), EC 2.7.1.22
   ATP + N-Ribosylnicotinamide <=> ADP + H+ + Nicotinamide ribonucleotide  (cytosol)
   Genes: 1590_._359_._peg_._1063 or 1590_._359_._peg_._847

7. ATP:nicotinamide-nucleotide adenylyltransferase (rxn00105_c), EC 2.7.7.1, 2.7.7.18
   ATP + Nicotinamide ribonucleotide <=> NAD + PPi  (cytosol)
   Genes: 1590_._359_._peg_._47

8. ATP:NAD+ 2'-phosphotransferase (rxn00077_c), EC 2.7.1.23
   ATP + NAD <=> NADP + ADP + H+  (cytosol)
   Genes: 1590_._359_._peg_._1263

9. L-aspartate:oxygen oxidoreductase (rxn00338_c), EC 1.4.3.16
   O2 + L-Aspartate => H2O2 + H+ + Iminoaspartate  (cytosol)
   Genes: 1590_._359_._peg_._2081

10. glycerone phosphate:iminosuccinate alkyltransferase (cyclizing) (rxn02988_c), EC 2.5.1.72
   Glycerone-phosphate + Iminoaspartate => 2 H2O + Phosphate + Quinolinate  (cytosol)
   Genes: 1590_._359_._peg_._2080

Genes: 1590_._359_._peg_._2080, 1590_._359_._peg_._2076, 1590_._359_._peg_._758, 1590_._359_._peg_._3120, 1590_._359_._peg_._3240, 1590_._359_._peg_._47, 1590_._359_._peg_._1396, 1590_._359_._peg_._2610, 1590_._359_._peg_._3121, 1590_._359_._peg_._1063, 1590_._359_._peg_._847, 1590_._359_._peg_._1263, 1590_._359_._peg_._2081, 1590_._359_._peg_._2609